Reactions with no subsystem in Homo sapiens (part 79 of 94)
Subsystem of ecHuman-GEM-isozyme (HanhanXioyoge/ECOMAP), a genome-scale metabolic model of Homo sapiens. It holds 22044 reactions and 1890 genes.

18256. UDPglucuronate beta-D-glucuronosyltransferase(acceptor-unspecific), EC 2.4.1.17
   estriol + UDP-glucuronate -> 16-glucuronide-estriol + UDP  (endoplasmic reticulum)
   Genes: UGT1A1

18257. UDPglucuronate beta-D-glucuronosyltransferase(acceptor-unspecific), EC 2.4.1.17
   estriol + UDP-glucuronate -> 16-glucuronide-estriol + UDP  (endoplasmic reticulum)
   Genes: UGT1A8

18258. UDPglucuronate beta-D-glucuronosyltransferase(acceptor-unspecific), EC 2.4.1.17
   estriol + UDP-glucuronate -> 16-glucuronide-estriol + UDP  (endoplasmic reticulum)
   Genes: UGT1A10

18259. 17-beta-estradiol 17-dehydrogenase, EC 1.1.1.62
   estrone + H+ + NADPH -> estradiol-17beta + NADP+  (endoplasmic reticulum)
   Genes: HSD17B2

18260. 17-beta-estradiol 17-dehydrogenase, EC 1.1.1.62
   estrone + H+ + NADPH -> estradiol-17beta + NADP+  (endoplasmic reticulum)
   Genes: HSD17B1

18261. 17-beta-estradiol 17-dehydrogenase, EC 1.1.1.62
   estrone + H+ + NADPH -> estradiol-17beta + NADP+  (endoplasmic reticulum)
   Genes: HSD17B7

18262. 17-beta-estradiol 17-dehydrogenase, EC 1.1.1.62
   estrone + H+ + NADPH -> estradiol-17beta + NADP+  (endoplasmic reticulum)
   Genes: HSD17B12

18263. 17-beta-estradiol 17-dehydrogenase, EC 1.1.1.62
   estrone + H+ + NADPH -> estradiol-17beta + NADP+  (endoplasmic reticulum)
   Genes: HSD17B11

18264. 17-beta-estradiol 17-dehydrogenase, EC 1.1.1.62
   estrone + H+ + NADPH -> estradiol-17beta + NADP+  (endoplasmic reticulum)
   Genes: HSD17B8

18265. MAR02051, EC 1.14.13.67
   estrone + H+ + NADPH + O2 -> 4-hydroxyestrone + H2O + NADP+  (endoplasmic reticulum)
   Genes: CYP3A4

18266. MAR02078_EXP_1, EC 1.11.1.7, 1.11.1.8, 1.11.2.2
   4-hydroxyestrone + H+ + H2O2 -> estrone-3,4-semiquinone + 2 H2O  (endoplasmic reticulum)
   Genes: MPO

18267. (reversible), EC 1.11.1.7, 1.11.1.8, 1.11.2.2
   estrone-3,4-semiquinone + 2 H2O -> 4-hydroxyestrone + H+ + H2O2  (endoplasmic reticulum)
   Genes: MPO

18268. MAR02078_EXP_2, EC 1.11.1.7, 1.11.1.8, 1.11.2.2
   4-hydroxyestrone + H+ + H2O2 -> estrone-3,4-semiquinone + 2 H2O  (endoplasmic reticulum)
   Genes: TPO

18269. (reversible), EC 1.11.1.7, 1.11.1.8, 1.11.2.2
   estrone-3,4-semiquinone + 2 H2O -> 4-hydroxyestrone + H+ + H2O2  (endoplasmic reticulum)
   Genes: TPO

18270. MAR02078_EXP_3, EC 1.11.1.7, 1.11.1.8, 1.11.2.2
   4-hydroxyestrone + H+ + H2O2 -> estrone-3,4-semiquinone + 2 H2O  (endoplasmic reticulum)
   Genes: PRDX6

18271. (reversible), EC 1.11.1.7, 1.11.1.8, 1.11.2.2
   estrone-3,4-semiquinone + 2 H2O -> 4-hydroxyestrone + H+ + H2O2  (endoplasmic reticulum)
   Genes: PRDX6

18272. MAR02078_EXP_4, EC 1.11.1.7, 1.11.1.8, 1.11.2.2
   4-hydroxyestrone + H+ + H2O2 -> estrone-3,4-semiquinone + 2 H2O  (endoplasmic reticulum)
   Genes: EPX

18273. (reversible), EC 1.11.1.7, 1.11.1.8, 1.11.2.2
   estrone-3,4-semiquinone + 2 H2O -> 4-hydroxyestrone + H+ + H2O2  (endoplasmic reticulum)
   Genes: EPX

18274. MAR02078_EXP_5, EC 1.11.1.7, 1.11.1.8, 1.11.2.2
   4-hydroxyestrone + H+ + H2O2 -> estrone-3,4-semiquinone + 2 H2O  (endoplasmic reticulum)
   Genes: LPO

18275. (reversible), EC 1.11.1.7, 1.11.1.8, 1.11.2.2
   estrone-3,4-semiquinone + 2 H2O -> 4-hydroxyestrone + H+ + H2O2  (endoplasmic reticulum)
   Genes: LPO

18276. MAR02054_EXP_1, EC 1.14.14.1
   estrone + H+ + NADPH + O2 -> 16alpha-hydroxyestrone + H2O + NADP+  (endoplasmic reticulum)
   Genes: CYP3A43

18277. ESTR2r, EC 6.2.1.2
   16alpha-hydroxyestrone + H+ + NADH -> estriol + NAD+  (endoplasmic reticulum)

18278. MAR02054_EXP_10, EC 1.14.14.1
   estrone + H+ + NADPH + O2 -> 16alpha-hydroxyestrone + H2O + NADP+  (endoplasmic reticulum)
   Genes: CYP2C8

18279. MAR02054_EXP_11, EC 1.14.14.1
   estrone + H+ + NADPH + O2 -> 16alpha-hydroxyestrone + H2O + NADP+  (endoplasmic reticulum)
   Genes: CYP1A1

18280. MAR02054_EXP_12, EC 1.14.14.1
   estrone + H+ + NADPH + O2 -> 16alpha-hydroxyestrone + H2O + NADP+  (endoplasmic reticulum)
   Genes: CYP1A2

18281. MAR02054_EXP_13, EC 1.14.14.1
   estrone + H+ + NADPH + O2 -> 16alpha-hydroxyestrone + H2O + NADP+  (endoplasmic reticulum)
   Genes: CYP4B1

18282. MAR02054_EXP_14, EC 1.14.14.1
   estrone + H+ + NADPH + O2 -> 16alpha-hydroxyestrone + H2O + NADP+  (endoplasmic reticulum)
   Genes: CYP2U1

18283. MAR02054_EXP_15, EC 1.14.14.1
   estrone + H+ + NADPH + O2 -> 16alpha-hydroxyestrone + H2O + NADP+  (endoplasmic reticulum)
   Genes: CYP3A4

18284. MAR02054_EXP_16, EC 1.14.14.1
   estrone + H+ + NADPH + O2 -> 16alpha-hydroxyestrone + H2O + NADP+  (endoplasmic reticulum)
   Genes: CYP3A7

18285. MAR02054_EXP_17, EC 1.14.14.1
   estrone + H+ + NADPH + O2 -> 16alpha-hydroxyestrone + H2O + NADP+  (endoplasmic reticulum)
   Genes: CYP2C19

18286. MAR02054_EXP_18, EC 1.14.14.1
   estrone + H+ + NADPH + O2 -> 16alpha-hydroxyestrone + H2O + NADP+  (endoplasmic reticulum)
   Genes: CYP2S1

18287. MAR02054_EXP_19, EC 1.14.14.1
   estrone + H+ + NADPH + O2 -> 16alpha-hydroxyestrone + H2O + NADP+  (endoplasmic reticulum)
   Genes: CYP4F11

18288. MAR02054_EXP_2, EC 1.14.14.1
   estrone + H+ + NADPH + O2 -> 16alpha-hydroxyestrone + H2O + NADP+  (endoplasmic reticulum)
   Genes: CYP2D6

18289. MAR02054_EXP_20, EC 1.14.14.1
   estrone + H+ + NADPH + O2 -> 16alpha-hydroxyestrone + H2O + NADP+  (endoplasmic reticulum)
   Genes: CYP4Z1

18290. MAR02054_EXP_21, EC 1.14.14.1
   estrone + H+ + NADPH + O2 -> 16alpha-hydroxyestrone + H2O + NADP+  (endoplasmic reticulum)
   Genes: CYP4F12

18291. MAR02054_EXP_22, EC 1.14.14.1
   estrone + H+ + NADPH + O2 -> 16alpha-hydroxyestrone + H2O + NADP+  (endoplasmic reticulum)
   Genes: CYP4X1

18292. MAR02054_EXP_23, EC 1.14.14.1
   estrone + H+ + NADPH + O2 -> 16alpha-hydroxyestrone + H2O + NADP+  (endoplasmic reticulum)
   Genes: CYP4F8

18293. MAR02054_EXP_24, EC 1.14.14.1
   estrone + H+ + NADPH + O2 -> 16alpha-hydroxyestrone + H2O + NADP+  (endoplasmic reticulum)
   Genes: CYP2B6

18294. MAR02054_EXP_25, EC 1.14.14.1
   estrone + H+ + NADPH + O2 -> 16alpha-hydroxyestrone + H2O + NADP+  (endoplasmic reticulum)
   Genes: CYP2F1

18295. MAR02054_EXP_26, EC 1.14.14.1
   estrone + H+ + NADPH + O2 -> 16alpha-hydroxyestrone + H2O + NADP+  (endoplasmic reticulum)
   Genes: CYP2A13

18296. MAR02054_EXP_27, EC 1.14.14.1
   estrone + H+ + NADPH + O2 -> 16alpha-hydroxyestrone + H2O + NADP+  (endoplasmic reticulum)
   Genes: CYP2A7

18297. MAR02054_EXP_28, EC 1.14.14.1
   estrone + H+ + NADPH + O2 -> 16alpha-hydroxyestrone + H2O + NADP+  (endoplasmic reticulum)
   Genes: CYP2A6

18298. MAR02054_EXP_3, EC 1.14.14.1
   estrone + H+ + NADPH + O2 -> 16alpha-hydroxyestrone + H2O + NADP+  (endoplasmic reticulum)
   Genes: CYP3A5

18299. MAR02054_EXP_4, EC 1.14.14.1
   estrone + H+ + NADPH + O2 -> 16alpha-hydroxyestrone + H2O + NADP+  (endoplasmic reticulum)
   Genes: CYP2C18

18300. MAR02054_EXP_5, EC 1.14.14.1
   estrone + H+ + NADPH + O2 -> 16alpha-hydroxyestrone + H2O + NADP+  (endoplasmic reticulum)
   Genes: CYP2E1

18301. MAR02054_EXP_6, EC 1.14.14.1
   estrone + H+ + NADPH + O2 -> 16alpha-hydroxyestrone + H2O + NADP+  (endoplasmic reticulum)
   Genes: CYP2J2

18302. MAR02054_EXP_7, EC 1.14.14.1
   estrone + H+ + NADPH + O2 -> 16alpha-hydroxyestrone + H2O + NADP+  (endoplasmic reticulum)
   Genes: CYP19A1

18303. MAR02054_EXP_8, EC 1.14.14.1
   estrone + H+ + NADPH + O2 -> 16alpha-hydroxyestrone + H2O + NADP+  (endoplasmic reticulum)
   Genes: CYP1B1

18304. MAR02054_EXP_9, EC 1.14.14.1
   estrone + H+ + NADPH + O2 -> 16alpha-hydroxyestrone + H2O + NADP+  (endoplasmic reticulum)
   Genes: CYP2C9

18305. MAR02057, EC 1.14.13.67
   estrone + H+ + NADPH + O2 -> 2-hydroxyestrone + H2O + NADP+  (endoplasmic reticulum)
   Genes: CYP3A4

18306. S-adenosyl-L-methionine:2-Hydroxyestrone O-methyltransferase, EC 2.1.1.6
   2-hydroxyestrone + SAM -> 2-methoxyestrone + H+ + SAH  (endoplasmic reticulum)
   Genes: COMT

18307. S-adenosyl-L-methionine:2-Hydroxyestrone O-methyltransferase (reversible), EC 2.1.1.6
   2-methoxyestrone + H+ + SAH -> 2-hydroxyestrone + SAM  (endoplasmic reticulum)
   Genes: COMT

18308. S-adenosyl-L-methionine:2-Hydroxyestrone O-methyltransferase, EC 2.1.1.6
   2-hydroxyestrone + SAM -> 2-methoxyestrone + H+ + SAH  (endoplasmic reticulum)
   Genes: LRRC51

18309. S-adenosyl-L-methionine:2-Hydroxyestrone O-methyltransferase (reversible), EC 2.1.1.6
   2-methoxyestrone + H+ + SAH -> 2-hydroxyestrone + SAM  (endoplasmic reticulum)
   Genes: LRRC51

18310. MAR02063_EXP_1, EC 1.11.1.7, 1.11.1.8, 1.11.2.2
   2-hydroxyestrone + H+ + H2O2 -> estrone-2,3-semiquinone + 2 H2O  (endoplasmic reticulum)
   Genes: MPO

18311. (reversible), EC 1.11.1.7, 1.11.1.8, 1.11.2.2
   estrone-2,3-semiquinone + 2 H2O -> 2-hydroxyestrone + H+ + H2O2  (endoplasmic reticulum)
   Genes: MPO

18312. MAR02063_EXP_2, EC 1.11.1.7, 1.11.1.8, 1.11.2.2
   2-hydroxyestrone + H+ + H2O2 -> estrone-2,3-semiquinone + 2 H2O  (endoplasmic reticulum)
   Genes: TPO

18313. (reversible), EC 1.11.1.7, 1.11.1.8, 1.11.2.2
   estrone-2,3-semiquinone + 2 H2O -> 2-hydroxyestrone + H+ + H2O2  (endoplasmic reticulum)
   Genes: TPO

18314. MAR02063_EXP_3, EC 1.11.1.7, 1.11.1.8, 1.11.2.2
   2-hydroxyestrone + H+ + H2O2 -> estrone-2,3-semiquinone + 2 H2O  (endoplasmic reticulum)
   Genes: PRDX6

18315. (reversible), EC 1.11.1.7, 1.11.1.8, 1.11.2.2
   estrone-2,3-semiquinone + 2 H2O -> 2-hydroxyestrone + H+ + H2O2  (endoplasmic reticulum)
   Genes: PRDX6

18316. MAR02063_EXP_4, EC 1.11.1.7, 1.11.1.8, 1.11.2.2
   2-hydroxyestrone + H+ + H2O2 -> estrone-2,3-semiquinone + 2 H2O  (endoplasmic reticulum)
   Genes: EPX

18317. (reversible), EC 1.11.1.7, 1.11.1.8, 1.11.2.2
   estrone-2,3-semiquinone + 2 H2O -> 2-hydroxyestrone + H+ + H2O2  (endoplasmic reticulum)
   Genes: EPX

18318. MAR02063_EXP_5, EC 1.11.1.7, 1.11.1.8, 1.11.2.2
   2-hydroxyestrone + H+ + H2O2 -> estrone-2,3-semiquinone + 2 H2O  (endoplasmic reticulum)
   Genes: LPO

18319. (reversible), EC 1.11.1.7, 1.11.1.8, 1.11.2.2
   estrone-2,3-semiquinone + 2 H2O -> 2-hydroxyestrone + H+ + H2O2  (endoplasmic reticulum)
   Genes: LPO

18320. UDPglucuronate beta-D-glucuronosyltransferase(acceptor-unspecific), EC 2.4.1.17
   estrone + UDP-glucuronate -> estrone-glucuronide + UDP  (endoplasmic reticulum)
   Genes: UGT1A1

18321. UDPglucuronate beta-D-glucuronosyltransferase(acceptor-unspecific), EC 2.4.1.17
   estrone + UDP-glucuronate -> estrone-glucuronide + UDP  (endoplasmic reticulum)
   Genes: UGT1A8

18322. UDPglucuronate beta-D-glucuronosyltransferase(acceptor-unspecific), EC 2.4.1.17
   estrone + UDP-glucuronate -> estrone-glucuronide + UDP  (endoplasmic reticulum)
   Genes: UGT1A10

18323. Estradiol-17beta:NAD+ 17-oxidoreductase, EC 1.1.1.62, 1.1.1.64
   estrone + H+ + NADH -> estradiol-17beta + NAD+  (endoplasmic reticulum)
   Genes: HSD17B6

18324. Estradiol-17beta:NAD+ 17-oxidoreductase, EC 1.1.1.62, 1.1.1.64
   estrone + H+ + NADH -> estradiol-17beta + NAD+  (endoplasmic reticulum)
   Genes: HSD17B2

18325. Estradiol-17beta:NAD+ 17-oxidoreductase, EC 1.1.1.62, 1.1.1.64
   estrone + H+ + NADH -> estradiol-17beta + NAD+  (endoplasmic reticulum)
   Genes: HSD17B1

18326. Estradiol-17beta:NAD+ 17-oxidoreductase, EC 1.1.1.62, 1.1.1.64
   estrone + H+ + NADH -> estradiol-17beta + NAD+  (endoplasmic reticulum)
   Genes: HSD17B7

18327. Estradiol-17beta:NAD+ 17-oxidoreductase, EC 1.1.1.62, 1.1.1.64
   estrone + H+ + NADH -> estradiol-17beta + NAD+  (endoplasmic reticulum)
   Genes: HSD17B12

18328. Estradiol-17beta:NAD+ 17-oxidoreductase, EC 1.1.1.62, 1.1.1.64
   estrone + H+ + NADH -> estradiol-17beta + NAD+  (endoplasmic reticulum)
   Genes: HSD17B11

18329. Estradiol-17beta:NAD+ 17-oxidoreductase, EC 1.1.1.62, 1.1.1.64
   estrone + H+ + NADH -> estradiol-17beta + NAD+  (endoplasmic reticulum)
   Genes: HSD17B8

18330. Pregnenolone-sulfate sulfohydrolase, EC 3.1.6.2
   H2O + pregnenolone sulfate -> H+ + pregnenolone + sulfate  (endoplasmic reticulum)
   Genes: STS

18331. MAR01945, EC 1.14.99.9
   H+ + NADPH + O2 + pregnenolone -> 17alpha-hydroxypregnenolone + H2O + NADP+  (endoplasmic reticulum)
   Genes: CYP17A1

18332. MAR01960_EXP_1, EC 1.14.99.-
   17alpha-hydroxypregnenolone + NADPH + O2 -> acetate + dehydroepiandrosterone + H2O + NADP+  (endoplasmic reticulum)
   Genes: CYP17A1

18333. (reversible), EC 1.14.99.-
   acetate + dehydroepiandrosterone + H2O + NADP+ -> 17alpha-hydroxypregnenolone + NADPH + O2  (endoplasmic reticulum)
   Genes: CYP17A1

18334. MAR01960_EXP_2, EC 1.14.99.-
   17alpha-hydroxypregnenolone + NADPH + O2 -> acetate + dehydroepiandrosterone + H2O + NADP+  (endoplasmic reticulum)
   Genes: BCO2

18335. (reversible), EC 1.14.99.-
   acetate + dehydroepiandrosterone + H2O + NADP+ -> 17alpha-hydroxypregnenolone + NADPH + O2  (endoplasmic reticulum)
   Genes: BCO2

18336. MAR07936, EC 1.14.99.9
   17alpha-hydroxypregnenolone + H+ + NADPH + 0.5 O2 -> acetaldehyde + dehydroepiandrosterone + H2O + NADP+  (endoplasmic reticulum)
   Genes: CYP17A1

18337. dehydroepiandrosterone:NAD+ oxidoreductase, EC 1.1.1.145
   dehydroepiandrosterone + NAD+ -> 5-androstene-3,17-dione + H+ + NADH  (endoplasmic reticulum)
   Genes: HSD3B1

18338. MAR01971_EXP_1, EC 5.3.3.1
   5-androstene-3,17-dione + H+ + NAD+ -> 4-androstene-3,17-dione + NADH  (endoplasmic reticulum)
   Genes: HSD3B1

18339. testosterone:NADP+ 17-oxidoreductase, EC 1.1.1.62, 1.1.1.64
   4-androstene-3,17-dione + H+ + NADPH -> NADP+ + testosterone  (endoplasmic reticulum)
   Genes: HSD17B6

18340. dihydrotestosterone:NADP+ delta4-oxidoreductase, EC 1.3.1.22
   H+ + NADPH + testosterone -> 5-alpha-dihydrotestosterone + NADP+  (endoplasmic reticulum)
   Genes: SRD5A3

18341. MAR07987_EXP_1, EC 2.4.1.17
   5-alpha-dihydrotestosterone + UDP-glucuronate -> 5alpha-dihydrotestosterone-glucuronide + UDP  (endoplasmic reticulum)
   Genes: UGT2B28

18342. MAR07987_EXP_2, EC 2.4.1.17
   5-alpha-dihydrotestosterone + UDP-glucuronate -> 5alpha-dihydrotestosterone-glucuronide + UDP  (endoplasmic reticulum)
   Genes: UGT2B4

18343. MAR07987_EXP_3, EC 2.4.1.17
   5-alpha-dihydrotestosterone + UDP-glucuronate -> 5alpha-dihydrotestosterone-glucuronide + UDP  (endoplasmic reticulum)
   Genes: UGT1A1

18344. MAR07987_EXP_4, EC 2.4.1.17
   5-alpha-dihydrotestosterone + UDP-glucuronate -> 5alpha-dihydrotestosterone-glucuronide + UDP  (endoplasmic reticulum)
   Genes: UGT1A8

18345. MAR07987_EXP_5, EC 2.4.1.17
   5-alpha-dihydrotestosterone + UDP-glucuronate -> 5alpha-dihydrotestosterone-glucuronide + UDP  (endoplasmic reticulum)
   Genes: UGT1A10

18346. dihydrotestosterone:NADP+ delta4-oxidoreductase, EC 1.3.1.22
   H+ + NADPH + testosterone -> 5-alpha-dihydrotestosterone + NADP+  (endoplasmic reticulum)
   Genes: SRD5A1

18347. dihydrotestosterone:NADP+ delta4-oxidoreductase, EC 1.3.1.22
   H+ + NADPH + testosterone -> 5-alpha-dihydrotestosterone + NADP+  (endoplasmic reticulum)
   Genes: SRD5A2

18348. MAR07941_EXP_1
   NADPH + 2 O2 + testosterone -> estradiol-17beta + formate + 2 H2O + NADP+  (endoplasmic reticulum)
   Genes: CYP3A43

18349. MAR07941_EXP_10
   NADPH + 2 O2 + testosterone -> estradiol-17beta + formate + 2 H2O + NADP+  (endoplasmic reticulum)
   Genes: CYP2C8

18350. MAR07941_EXP_11
   NADPH + 2 O2 + testosterone -> estradiol-17beta + formate + 2 H2O + NADP+  (endoplasmic reticulum)
   Genes: CYP1A1

18351. MAR07941_EXP_12
   NADPH + 2 O2 + testosterone -> estradiol-17beta + formate + 2 H2O + NADP+  (endoplasmic reticulum)
   Genes: CYP1A2

18352. MAR07941_EXP_13
   NADPH + 2 O2 + testosterone -> estradiol-17beta + formate + 2 H2O + NADP+  (endoplasmic reticulum)
   Genes: CYP4B1

18353. MAR07941_EXP_14
   NADPH + 2 O2 + testosterone -> estradiol-17beta + formate + 2 H2O + NADP+  (endoplasmic reticulum)
   Genes: CYP2U1

18354. MAR07941_EXP_15
   NADPH + 2 O2 + testosterone -> estradiol-17beta + formate + 2 H2O + NADP+  (endoplasmic reticulum)
   Genes: CYP3A4

18355. MAR07941_EXP_16
   NADPH + 2 O2 + testosterone -> estradiol-17beta + formate + 2 H2O + NADP+  (endoplasmic reticulum)
   Genes: CYP3A7

18356. MAR07941_EXP_17
   NADPH + 2 O2 + testosterone -> estradiol-17beta + formate + 2 H2O + NADP+  (endoplasmic reticulum)
   Genes: CYP2S1

18357. MAR07941_EXP_18
   NADPH + 2 O2 + testosterone -> estradiol-17beta + formate + 2 H2O + NADP+  (endoplasmic reticulum)
   Genes: CYP4F11

18358. MAR07941_EXP_19
   NADPH + 2 O2 + testosterone -> estradiol-17beta + formate + 2 H2O + NADP+  (endoplasmic reticulum)
   Genes: CYP4Z1

18359. MAR07941_EXP_2
   NADPH + 2 O2 + testosterone -> estradiol-17beta + formate + 2 H2O + NADP+  (endoplasmic reticulum)
   Genes: CYP2D6

18360. MAR07941_EXP_20
   NADPH + 2 O2 + testosterone -> estradiol-17beta + formate + 2 H2O + NADP+  (endoplasmic reticulum)
   Genes: CYP4F12

18361. MAR07941_EXP_21
   NADPH + 2 O2 + testosterone -> estradiol-17beta + formate + 2 H2O + NADP+  (endoplasmic reticulum)
   Genes: CYP4X1

18362. MAR07941_EXP_22
   NADPH + 2 O2 + testosterone -> estradiol-17beta + formate + 2 H2O + NADP+  (endoplasmic reticulum)
   Genes: CYP4F8

18363. MAR07941_EXP_23
   NADPH + 2 O2 + testosterone -> estradiol-17beta + formate + 2 H2O + NADP+  (endoplasmic reticulum)
   Genes: CYP2B6

18364. MAR07941_EXP_24
   NADPH + 2 O2 + testosterone -> estradiol-17beta + formate + 2 H2O + NADP+  (endoplasmic reticulum)
   Genes: CYP2F1

18365. MAR07941_EXP_25
   NADPH + 2 O2 + testosterone -> estradiol-17beta + formate + 2 H2O + NADP+  (endoplasmic reticulum)
   Genes: CYP2A13

18366. MAR07941_EXP_26
   NADPH + 2 O2 + testosterone -> estradiol-17beta + formate + 2 H2O + NADP+  (endoplasmic reticulum)
   Genes: CYP2A7

18367. MAR07941_EXP_27
   NADPH + 2 O2 + testosterone -> estradiol-17beta + formate + 2 H2O + NADP+  (endoplasmic reticulum)
   Genes: CYP2A6

18368. MAR07941_EXP_3
   NADPH + 2 O2 + testosterone -> estradiol-17beta + formate + 2 H2O + NADP+  (endoplasmic reticulum)
   Genes: CYP3A5

18369. MAR07941_EXP_4
   NADPH + 2 O2 + testosterone -> estradiol-17beta + formate + 2 H2O + NADP+  (endoplasmic reticulum)
   Genes: CYP2C18

18370. MAR07941_EXP_5
   NADPH + 2 O2 + testosterone -> estradiol-17beta + formate + 2 H2O + NADP+  (endoplasmic reticulum)
   Genes: CYP2E1

18371. MAR07941_EXP_6
   NADPH + 2 O2 + testosterone -> estradiol-17beta + formate + 2 H2O + NADP+  (endoplasmic reticulum)
   Genes: CYP2J2

18372. MAR07941_EXP_7
   NADPH + 2 O2 + testosterone -> estradiol-17beta + formate + 2 H2O + NADP+  (endoplasmic reticulum)
   Genes: CYP19A1

18373. MAR07941_EXP_8
   NADPH + 2 O2 + testosterone -> estradiol-17beta + formate + 2 H2O + NADP+  (endoplasmic reticulum)
   Genes: CYP1B1

18374. MAR07941_EXP_9
   NADPH + 2 O2 + testosterone -> estradiol-17beta + formate + 2 H2O + NADP+  (endoplasmic reticulum)
   Genes: CYP2C9

18375. MAR07957_EXP_1, EC 1.14.14.1
   H+ + NADPH + O2 + testosterone -> 19-hydroxytestosterone + H2O + NADP+  (endoplasmic reticulum)
   Genes: CYP3A43

18376. MAR07957_EXP_10, EC 1.14.14.1
   H+ + NADPH + O2 + testosterone -> 19-hydroxytestosterone + H2O + NADP+  (endoplasmic reticulum)
   Genes: CYP2C8

18377. MAR07957_EXP_11, EC 1.14.14.1
   H+ + NADPH + O2 + testosterone -> 19-hydroxytestosterone + H2O + NADP+  (endoplasmic reticulum)
   Genes: CYP1A1

18378. MAR07957_EXP_12, EC 1.14.14.1
   H+ + NADPH + O2 + testosterone -> 19-hydroxytestosterone + H2O + NADP+  (endoplasmic reticulum)
   Genes: CYP1A2

18379. MAR07957_EXP_13, EC 1.14.14.1
   H+ + NADPH + O2 + testosterone -> 19-hydroxytestosterone + H2O + NADP+  (endoplasmic reticulum)
   Genes: CYP4B1

18380. MAR07957_EXP_14, EC 1.14.14.1
   H+ + NADPH + O2 + testosterone -> 19-hydroxytestosterone + H2O + NADP+  (endoplasmic reticulum)
   Genes: CYP2U1

18381. MAR07957_EXP_15, EC 1.14.14.1
   H+ + NADPH + O2 + testosterone -> 19-hydroxytestosterone + H2O + NADP+  (endoplasmic reticulum)
   Genes: CYP3A4

18382. MAR07957_EXP_16, EC 1.14.14.1
   H+ + NADPH + O2 + testosterone -> 19-hydroxytestosterone + H2O + NADP+  (endoplasmic reticulum)
   Genes: CYP3A7

18383. MAR07957_EXP_17, EC 1.14.14.1
   H+ + NADPH + O2 + testosterone -> 19-hydroxytestosterone + H2O + NADP+  (endoplasmic reticulum)
   Genes: CYP2C19

18384. MAR07957_EXP_18, EC 1.14.14.1
   H+ + NADPH + O2 + testosterone -> 19-hydroxytestosterone + H2O + NADP+  (endoplasmic reticulum)
   Genes: CYP2S1

18385. MAR07957_EXP_19, EC 1.14.14.1
   H+ + NADPH + O2 + testosterone -> 19-hydroxytestosterone + H2O + NADP+  (endoplasmic reticulum)
   Genes: CYP4F11

18386. MAR07957_EXP_2, EC 1.14.14.1
   H+ + NADPH + O2 + testosterone -> 19-hydroxytestosterone + H2O + NADP+  (endoplasmic reticulum)
   Genes: CYP2D6

18387. MAR07957_EXP_20, EC 1.14.14.1
   H+ + NADPH + O2 + testosterone -> 19-hydroxytestosterone + H2O + NADP+  (endoplasmic reticulum)
   Genes: CYP4Z1

18388. MAR07957_EXP_21, EC 1.14.14.1
   H+ + NADPH + O2 + testosterone -> 19-hydroxytestosterone + H2O + NADP+  (endoplasmic reticulum)
   Genes: CYP4F12

18389. MAR07957_EXP_22, EC 1.14.14.1
   H+ + NADPH + O2 + testosterone -> 19-hydroxytestosterone + H2O + NADP+  (endoplasmic reticulum)
   Genes: CYP4X1

18390. MAR07957_EXP_23, EC 1.14.14.1
   H+ + NADPH + O2 + testosterone -> 19-hydroxytestosterone + H2O + NADP+  (endoplasmic reticulum)
   Genes: CYP4F8

18391. MAR07957_EXP_24, EC 1.14.14.1
   H+ + NADPH + O2 + testosterone -> 19-hydroxytestosterone + H2O + NADP+  (endoplasmic reticulum)
   Genes: CYP2B6

18392. MAR07957_EXP_25, EC 1.14.14.1
   H+ + NADPH + O2 + testosterone -> 19-hydroxytestosterone + H2O + NADP+  (endoplasmic reticulum)
   Genes: CYP2F1

18393. MAR07957_EXP_26, EC 1.14.14.1
   H+ + NADPH + O2 + testosterone -> 19-hydroxytestosterone + H2O + NADP+  (endoplasmic reticulum)
   Genes: CYP2A13

18394. MAR07957_EXP_27, EC 1.14.14.1
   H+ + NADPH + O2 + testosterone -> 19-hydroxytestosterone + H2O + NADP+  (endoplasmic reticulum)
   Genes: CYP2A7

18395. testosterone:NADP+ 17-oxidoreductase, EC 1.1.1.62, 1.1.1.64
   4-androstene-3,17-dione + H+ + NADPH -> NADP+ + testosterone  (endoplasmic reticulum)
   Genes: HSD17B2

18396. MAR07957_EXP_28, EC 1.14.14.1
   H+ + NADPH + O2 + testosterone -> 19-hydroxytestosterone + H2O + NADP+  (endoplasmic reticulum)
   Genes: CYP2A6

18397. MAR07957_EXP_3, EC 1.14.14.1
   H+ + NADPH + O2 + testosterone -> 19-hydroxytestosterone + H2O + NADP+  (endoplasmic reticulum)
   Genes: CYP3A5

18398. MAR07957_EXP_4, EC 1.14.14.1
   H+ + NADPH + O2 + testosterone -> 19-hydroxytestosterone + H2O + NADP+  (endoplasmic reticulum)
   Genes: CYP2C18

18399. MAR07957_EXP_5, EC 1.14.14.1
   H+ + NADPH + O2 + testosterone -> 19-hydroxytestosterone + H2O + NADP+  (endoplasmic reticulum)
   Genes: CYP2E1

18400. MAR07957_EXP_6, EC 1.14.14.1
   H+ + NADPH + O2 + testosterone -> 19-hydroxytestosterone + H2O + NADP+  (endoplasmic reticulum)
   Genes: CYP2J2

18401. MAR07957_EXP_7, EC 1.14.14.1
   H+ + NADPH + O2 + testosterone -> 19-hydroxytestosterone + H2O + NADP+  (endoplasmic reticulum)
   Genes: CYP19A1

18402. MAR07957_EXP_8, EC 1.14.14.1
   H+ + NADPH + O2 + testosterone -> 19-hydroxytestosterone + H2O + NADP+  (endoplasmic reticulum)
   Genes: CYP1B1

18403. MAR07957_EXP_9, EC 1.14.14.1
   H+ + NADPH + O2 + testosterone -> 19-hydroxytestosterone + H2O + NADP+  (endoplasmic reticulum)
   Genes: CYP2C9

18404. MAR07958, EC 1.14.14.1
   H+ + NADPH + O2 + testosterone -> 6beta-hydroxytestosterone + H2O + NADP+  (endoplasmic reticulum)
   Genes: CYP3A7

18405. 17beta-hydroxysteroid UDP-glucuronosyltransferase, EC 2.4.1.17
   testosterone + UDP-glucuronate -> testosterone glucuronide + UDP  (endoplasmic reticulum)
   Genes: UGT2B28

18406. 17beta-hydroxysteroid UDP-glucuronosyltransferase, EC 2.4.1.17
   testosterone + UDP-glucuronate -> testosterone glucuronide + UDP  (endoplasmic reticulum)
   Genes: UGT2B7

18407. 17beta-hydroxysteroid UDP-glucuronosyltransferase, EC 2.4.1.17
   testosterone + UDP-glucuronate -> testosterone glucuronide + UDP  (endoplasmic reticulum)
   Genes: UGT2B17

18408. 17beta-hydroxysteroid UDP-glucuronosyltransferase, EC 2.4.1.17
   testosterone + UDP-glucuronate -> testosterone glucuronide + UDP  (endoplasmic reticulum)
   Genes: UGT1A1

18409. 17beta-hydroxysteroid UDP-glucuronosyltransferase, EC 2.4.1.17
   testosterone + UDP-glucuronate -> testosterone glucuronide + UDP  (endoplasmic reticulum)
   Genes: UGT1A8

18410. 17beta-hydroxysteroid UDP-glucuronosyltransferase, EC 2.4.1.17
   testosterone + UDP-glucuronate -> testosterone glucuronide + UDP  (endoplasmic reticulum)
   Genes: UGT1A10

18411. testosterone:NADP+ 17-oxidoreductase, EC 1.1.1.62, 1.1.1.64
   4-androstene-3,17-dione + H+ + NADPH -> NADP+ + testosterone  (endoplasmic reticulum)
   Genes: HSD17B1

18412. testosterone:NADP+ 17-oxidoreductase, EC 1.1.1.62, 1.1.1.64
   4-androstene-3,17-dione + H+ + NADPH -> NADP+ + testosterone  (endoplasmic reticulum)
   Genes: HSD17B3

18413. testosterone:NADP+ 17-oxidoreductase, EC 1.1.1.62, 1.1.1.64
   4-androstene-3,17-dione + H+ + NADPH -> NADP+ + testosterone  (endoplasmic reticulum)
   Genes: HSD17B7

18414. testosterone:NADP+ 17-oxidoreductase, EC 1.1.1.62, 1.1.1.64
   4-androstene-3,17-dione + H+ + NADPH -> NADP+ + testosterone  (endoplasmic reticulum)
   Genes: HSD17B12

18415. testosterone:NADP+ 17-oxidoreductase, EC 1.1.1.62, 1.1.1.64
   4-androstene-3,17-dione + H+ + NADPH -> NADP+ + testosterone  (endoplasmic reticulum)
   Genes: AKR1C3

18416. testosterone:NADP+ 17-oxidoreductase, EC 1.1.1.62, 1.1.1.64
   4-androstene-3,17-dione + H+ + NADPH -> NADP+ + testosterone  (endoplasmic reticulum)
   Genes: HSD17B11

18417. testosterone:NADP+ 17-oxidoreductase, EC 1.1.1.62, 1.1.1.64
   4-androstene-3,17-dione + H+ + NADPH -> NADP+ + testosterone  (endoplasmic reticulum)
   Genes: HSD17B8

18418. (reversible), EC 1.14.99.-
   4-androstene-3,17-dione + acetate + H2O + NADP+ -> 17alpha-hydroxyprogesterone + NADPH + O2  (endoplasmic reticulum)
   Genes: CYP17A1

18419. MAR01987_EXP_1, EC 1.14.99.-
   17alpha-hydroxyprogesterone + NADPH + O2 -> 4-androstene-3,17-dione + acetate + H2O + NADP+  (endoplasmic reticulum)
   Genes: CYP17A1

18420. (reversible), EC 1.14.99.-
   4-androstene-3,17-dione + acetate + H2O + NADP+ -> 17alpha-hydroxyprogesterone + NADPH + O2  (endoplasmic reticulum)
   Genes: BCO2

18421. MAR01987_EXP_2, EC 1.14.99.-
   17alpha-hydroxyprogesterone + NADPH + O2 -> 4-androstene-3,17-dione + acetate + H2O + NADP+  (endoplasmic reticulum)
   Genes: BCO2

18422. 5alpha-androstane-3,17-dione:NADP+ delta4-oxidoreductase, EC 1.3.1.22
   4-androstene-3,17-dione + H+ + NADPH -> 5alpha-androstane-3,17-dione + NADP+  (endoplasmic reticulum)
   Genes: SRD5A3

18423. 5alpha-androstane-3,17-dione:NADP+ delta4-oxidoreductase (reversible), EC 1.3.1.22
   5alpha-androstane-3,17-dione + NADP+ -> 4-androstene-3,17-dione + H+ + NADPH  (endoplasmic reticulum)
   Genes: SRD5A3

18424. 5alpha-androstane-3,17-dione:NADP+ delta4-oxidoreductase, EC 1.3.1.22
   4-androstene-3,17-dione + H+ + NADPH -> 5alpha-androstane-3,17-dione + NADP+  (endoplasmic reticulum)
   Genes: SRD5A1

18425. 5alpha-androstane-3,17-dione:NADP+ delta4-oxidoreductase (reversible), EC 1.3.1.22
   5alpha-androstane-3,17-dione + NADP+ -> 4-androstene-3,17-dione + H+ + NADPH  (endoplasmic reticulum)
   Genes: SRD5A1

18426. 5alpha-androstane-3,17-dione:NADP+ delta4-oxidoreductase, EC 1.3.1.22
   4-androstene-3,17-dione + H+ + NADPH -> 5alpha-androstane-3,17-dione + NADP+  (endoplasmic reticulum)
   Genes: SRD5A2

18427. 5alpha-androstane-3,17-dione:NADP+ delta4-oxidoreductase (reversible), EC 1.3.1.22
   5alpha-androstane-3,17-dione + NADP+ -> 4-androstene-3,17-dione + H+ + NADPH  (endoplasmic reticulum)
   Genes: SRD5A2

18428. MAR07940_EXP_1
   4-androstene-3,17-dione + NADPH + 2 O2 -> estrone + formate + 2 H2O + NADP+  (endoplasmic reticulum)
   Genes: CYP3A43

18429. MAR07940_EXP_10
   4-androstene-3,17-dione + NADPH + 2 O2 -> estrone + formate + 2 H2O + NADP+  (endoplasmic reticulum)
   Genes: CYP2C8

18430. MAR07940_EXP_11
   4-androstene-3,17-dione + NADPH + 2 O2 -> estrone + formate + 2 H2O + NADP+  (endoplasmic reticulum)
   Genes: CYP1A1

18431. MAR07940_EXP_12
   4-androstene-3,17-dione + NADPH + 2 O2 -> estrone + formate + 2 H2O + NADP+  (endoplasmic reticulum)
   Genes: CYP1A2

18432. MAR07940_EXP_13
   4-androstene-3,17-dione + NADPH + 2 O2 -> estrone + formate + 2 H2O + NADP+  (endoplasmic reticulum)
   Genes: CYP4B1

18433. MAR07940_EXP_14
   4-androstene-3,17-dione + NADPH + 2 O2 -> estrone + formate + 2 H2O + NADP+  (endoplasmic reticulum)
   Genes: CYP2U1

18434. MAR07940_EXP_15
   4-androstene-3,17-dione + NADPH + 2 O2 -> estrone + formate + 2 H2O + NADP+  (endoplasmic reticulum)
   Genes: CYP3A4

18435. MAR07940_EXP_16
   4-androstene-3,17-dione + NADPH + 2 O2 -> estrone + formate + 2 H2O + NADP+  (endoplasmic reticulum)
   Genes: CYP3A7

18436. MAR07940_EXP_17
   4-androstene-3,17-dione + NADPH + 2 O2 -> estrone + formate + 2 H2O + NADP+  (endoplasmic reticulum)
   Genes: CYP2S1

18437. MAR07940_EXP_18
   4-androstene-3,17-dione + NADPH + 2 O2 -> estrone + formate + 2 H2O + NADP+  (endoplasmic reticulum)
   Genes: CYP4F11

18438. MAR07940_EXP_19
   4-androstene-3,17-dione + NADPH + 2 O2 -> estrone + formate + 2 H2O + NADP+  (endoplasmic reticulum)
   Genes: CYP4Z1

18439. MAR07940_EXP_2
   4-androstene-3,17-dione + NADPH + 2 O2 -> estrone + formate + 2 H2O + NADP+  (endoplasmic reticulum)
   Genes: CYP2D6

18440. MAR07940_EXP_20
   4-androstene-3,17-dione + NADPH + 2 O2 -> estrone + formate + 2 H2O + NADP+  (endoplasmic reticulum)
   Genes: CYP4F12

18441. MAR07940_EXP_21
   4-androstene-3,17-dione + NADPH + 2 O2 -> estrone + formate + 2 H2O + NADP+  (endoplasmic reticulum)
   Genes: CYP4X1

18442. MAR07940_EXP_22
   4-androstene-3,17-dione + NADPH + 2 O2 -> estrone + formate + 2 H2O + NADP+  (endoplasmic reticulum)
   Genes: CYP4F8

18443. MAR07940_EXP_23
   4-androstene-3,17-dione + NADPH + 2 O2 -> estrone + formate + 2 H2O + NADP+  (endoplasmic reticulum)
   Genes: CYP2B6

18444. MAR07940_EXP_24
   4-androstene-3,17-dione + NADPH + 2 O2 -> estrone + formate + 2 H2O + NADP+  (endoplasmic reticulum)
   Genes: CYP2F1

18445. MAR07940_EXP_25
   4-androstene-3,17-dione + NADPH + 2 O2 -> estrone + formate + 2 H2O + NADP+  (endoplasmic reticulum)
   Genes: CYP2A13

18446. MAR07940_EXP_26
   4-androstene-3,17-dione + NADPH + 2 O2 -> estrone + formate + 2 H2O + NADP+  (endoplasmic reticulum)
   Genes: CYP2A7

18447. MAR07940_EXP_27
   4-androstene-3,17-dione + NADPH + 2 O2 -> estrone + formate + 2 H2O + NADP+  (endoplasmic reticulum)
   Genes: CYP2A6

18448. MAR07940_EXP_3
   4-androstene-3,17-dione + NADPH + 2 O2 -> estrone + formate + 2 H2O + NADP+  (endoplasmic reticulum)
   Genes: CYP3A5

18449. MAR07940_EXP_4
   4-androstene-3,17-dione + NADPH + 2 O2 -> estrone + formate + 2 H2O + NADP+  (endoplasmic reticulum)
   Genes: CYP2C18

18450. MAR07940_EXP_5
   4-androstene-3,17-dione + NADPH + 2 O2 -> estrone + formate + 2 H2O + NADP+  (endoplasmic reticulum)
   Genes: CYP2E1

18451. MAR07940_EXP_6
   4-androstene-3,17-dione + NADPH + 2 O2 -> estrone + formate + 2 H2O + NADP+  (endoplasmic reticulum)
   Genes: CYP2J2

18452. MAR07940_EXP_7
   4-androstene-3,17-dione + NADPH + 2 O2 -> estrone + formate + 2 H2O + NADP+  (endoplasmic reticulum)
   Genes: CYP19A1

18453. MAR07940_EXP_8
   4-androstene-3,17-dione + NADPH + 2 O2 -> estrone + formate + 2 H2O + NADP+  (endoplasmic reticulum)
   Genes: CYP1B1

18454. MAR07940_EXP_9
   4-androstene-3,17-dione + NADPH + 2 O2 -> estrone + formate + 2 H2O + NADP+  (endoplasmic reticulum)
   Genes: CYP2C9

18455. testosterone:NAD+ 17-oxidoreductase, EC 1.1.1.239
   4-androstene-3,17-dione + H+ + NADH -> NAD+ + testosterone  (endoplasmic reticulum)
   Genes: HSD17B6

18456. testosterone:NAD+ 17-oxidoreductase, EC 1.1.1.239
   4-androstene-3,17-dione + H+ + NADH -> NAD+ + testosterone  (endoplasmic reticulum)
   Genes: HSD17B2

18457. testosterone:NAD+ 17-oxidoreductase, EC 1.1.1.239
   4-androstene-3,17-dione + H+ + NADH -> NAD+ + testosterone  (endoplasmic reticulum)
   Genes: HSD17B8

18458. Androsterone:NAD+ oxidoreductase, EC 1.1.1.209, 1.1.1.213, 1.1.1.50
   5alpha-androstane-3,17-dione + H+ + NADH -> androsterone + NAD+  (endoplasmic reticulum)
   Genes: AKR1C2

18459. UDPglucuronate beta-D-glucuronosyltransferase(acceptor-unspecific), EC 2.4.1.17
   androsterone + UDP-glucuronate -> androsterone-glucuronide + UDP  (endoplasmic reticulum)
   Genes: UGT2B28

18460. UDPglucuronate beta-D-glucuronosyltransferase(acceptor-unspecific), EC 2.4.1.17
   androsterone + UDP-glucuronate -> androsterone-glucuronide + UDP  (endoplasmic reticulum)
   Genes: UGT2B7

18461. UDPglucuronate beta-D-glucuronosyltransferase(acceptor-unspecific), EC 2.4.1.17
   androsterone + UDP-glucuronate -> androsterone-glucuronide + UDP  (endoplasmic reticulum)
   Genes: UGT2B17

18462. UDPglucuronate beta-D-glucuronosyltransferase(acceptor-unspecific), EC 2.4.1.17
   androsterone + UDP-glucuronate -> androsterone-glucuronide + UDP  (endoplasmic reticulum)
   Genes: UGT1A1

18463. UDPglucuronate beta-D-glucuronosyltransferase(acceptor-unspecific), EC 2.4.1.17
   androsterone + UDP-glucuronate -> androsterone-glucuronide + UDP  (endoplasmic reticulum)
   Genes: UGT1A8

18464. UDPglucuronate beta-D-glucuronosyltransferase(acceptor-unspecific), EC 2.4.1.17
   androsterone + UDP-glucuronate -> androsterone-glucuronide + UDP  (endoplasmic reticulum)
   Genes: UGT1A10

18465. MAR07970, EC 1.1.1.270
   androsterone + H+ + NADPH + 1.5 O2 -> 16alpha-hydroxydehydroepiandrosterone + 2 H2O + NADP+  (endoplasmic reticulum)
   Genes: HSD17B7

18466. MAR07971_EXP_1, EC 5.3.3.1
   16alpha-hydroxydehydroepiandrosterone + H+ + NADH -> 5alpha-androstane-3,17-dione + H2O + NAD+  (endoplasmic reticulum)
   Genes: HSD3B1

18467. Androsterone:NAD+ oxidoreductase, EC 1.1.1.209, 1.1.1.213, 1.1.1.50
   5alpha-androstane-3,17-dione + H+ + NADH -> androsterone + NAD+  (endoplasmic reticulum)
   Genes: AKR1C1

18468. Androsterone:NAD+ oxidoreductase, EC 1.1.1.209, 1.1.1.213, 1.1.1.50
   5alpha-androstane-3,17-dione + H+ + NADH -> androsterone + NAD+  (endoplasmic reticulum)
   Genes: AKR1C3

18469. Androsterone:NAD+ oxidoreductase, EC 1.1.1.209, 1.1.1.213, 1.1.1.50
   5alpha-androstane-3,17-dione + H+ + NADH -> androsterone + NAD+  (endoplasmic reticulum)
   Genes: AKR1C4

18470. Androsterone:NADP+ oxidoreductase, EC 1.1.1.209, 1.1.1.213, 1.1.1.50
   5alpha-androstane-3,17-dione + H+ + NADPH -> androsterone + NADP+  (endoplasmic reticulum)
   Genes: AKR1C2

18471. Androsterone:NADP+ oxidoreductase, EC 1.1.1.209, 1.1.1.213, 1.1.1.50
   5alpha-androstane-3,17-dione + H+ + NADPH -> androsterone + NADP+  (endoplasmic reticulum)
   Genes: AKR1C1

18472. Androsterone:NADP+ oxidoreductase, EC 1.1.1.209, 1.1.1.213, 1.1.1.50
   5alpha-androstane-3,17-dione + H+ + NADPH -> androsterone + NADP+  (endoplasmic reticulum)
   Genes: AKR1C3

18473. Androsterone:NADP+ oxidoreductase, EC 1.1.1.209, 1.1.1.213, 1.1.1.50
   5alpha-androstane-3,17-dione + H+ + NADPH -> androsterone + NADP+  (endoplasmic reticulum)
   Genes: AKR1C4

18474. MAR07971_EXP_2, EC 5.3.3.1
   16alpha-hydroxydehydroepiandrosterone + H+ + NADH -> 5alpha-androstane-3,17-dione + H2O + NAD+  (endoplasmic reticulum)
   Genes: HSD3B2

18475. MAR07972_EXP_1, EC 5.3.3.1
   16alpha-hydroxydehydroepiandrosterone + H+ + NADPH -> 5alpha-androstane-3,17-dione + H2O + NADP+  (endoplasmic reticulum)
   Genes: HSD3B1

18476. MAR07972_EXP_2, EC 5.3.3.1
   16alpha-hydroxydehydroepiandrosterone + H+ + NADPH -> 5alpha-androstane-3,17-dione + H2O + NADP+  (endoplasmic reticulum)
   Genes: HSD3B2

18477. MAR07928, EC 1.14.99.10
   17alpha-hydroxyprogesterone + H+ + NADPH + O2 -> 11-deoxycortisol + H2O + NADP+  (endoplasmic reticulum)
   Genes: CYP21A2

18478. MAR07938, EC 1.14.99.9
   17alpha-hydroxyprogesterone + H+ + NADPH + 0.5 O2 -> 4-androstene-3,17-dione + acetaldehyde + H2O + NADP+  (endoplasmic reticulum)
   Genes: CYP17A1

18479. MAR01971_EXP_2, EC 5.3.3.1
   5-androstene-3,17-dione + H+ + NAD+ -> 4-androstene-3,17-dione + NADH  (endoplasmic reticulum)
   Genes: HSD3B2

18480. dehydroepiandrosterone:NAD+ oxidoreductase, EC 1.1.1.145
   dehydroepiandrosterone + NAD+ -> 5-androstene-3,17-dione + H+ + NADH  (endoplasmic reticulum)
   Genes: HSD3B2

18481. 3beta-Hydroxyandrost-5-en-17-one:NAD+ 3-oxidoreductase/delta5-delta-4 isomerase, EC 5.3.3.1
   dehydroepiandrosterone + NAD+ -> 4-androstene-3,17-dione + H+ + NADH  (endoplasmic reticulum)
   Genes: HSD3B1

18482. 3beta-Hydroxyandrost-5-en-17-one:NAD+ 3-oxidoreductase/delta5-delta-4 isomerase, EC 5.3.3.1
   dehydroepiandrosterone + NAD+ -> 4-androstene-3,17-dione + H+ + NADH  (endoplasmic reticulum)
   Genes: HSD3B2

18483. 17alpha-Hydroxypregnenolone:NAD+ 3-oxidoreductase, EC 5.3.3.1
   17alpha-hydroxypregnenolone + NAD+ -> 17alpha-hydroxyprogesterone + H+ + NADH  (endoplasmic reticulum)
   Genes: HSD3B1

18484. 17alpha-Hydroxypregnenolone:NAD+ 3-oxidoreductase, EC 5.3.3.1
   17alpha-hydroxypregnenolone + NAD+ -> 17alpha-hydroxyprogesterone + H+ + NADH  (endoplasmic reticulum)
   Genes: HSD3B2

18485. Pregnenolone:NAD+ 3-oxidoreductase, EC 5.3.3.1
   NAD+ + pregnenolone -> H+ + NADH + progesterone  (endoplasmic reticulum)
   Genes: HSD3B1

18486. MAR07932, EC 1.14.99.10
   H+ + NADPH + O2 + progesterone -> 11-deoxycorticosterone + H2O + NADP+  (endoplasmic reticulum)
   Genes: CYP21A2

18487. MAR07937, EC 1.14.99.9
   H+ + NADPH + O2 + progesterone -> 17alpha-hydroxyprogesterone + H2O + NADP+  (endoplasmic reticulum)
   Genes: CYP17A1

18488. Pregnenolone:NAD+ 3-oxidoreductase, EC 5.3.3.1
   NAD+ + pregnenolone -> H+ + NADH + progesterone  (endoplasmic reticulum)
   Genes: HSD3B2

18489. Cholesterol-sulfate sulfohydrolase, EC 3.1.6.2
   cholesterol-sulfate + H2O -> cholesterol + H+ + sulfate  (endoplasmic reticulum)
   Genes: STS

18490. 3beta-Hydroxyandrost-5-en-17-one 3-sulfate sulfohydrolase, EC 3.1.6.2
   dehydroepiandrosterone sulfate + H2O -> dehydroepiandrosterone + H+ + sulfate  (endoplasmic reticulum)
   Genes: STS

18491. MAR07996, EC 1.14.13.15
   H+ + NADPH + O2 + vitamin D2 -> 25-hydroxyvitamin D2 + H2O + NADP+  (mitochondria)
   Genes: CYP27A1